Path2Models BMID000000141809: Taurine and hypotaurine metabolism
Organism: Pseudoalteromonas haloplanktis (strain TAC 125)
8 reactions and 15 genes.
The model assigns no subsystems; reactions are grouped by the KEGG pathway of their KEGG reaction, so a group may be only a fragment of its pathway. Arrows are two-way because the pipeline did not curate directions.

- H2O + L-alanine zwitterion + NAD(+) <-> H(+) + NADH(2-) + NH4(+) + pyruvate in the intracellular. L-Alanine:NAD+ oxidoreductase (deaminating) (EC 1.4.1.1), encoded by PSHAa1718 or PSHAa1323 or MetaCyc_GJIU_1752_MONOMER.
- H2O + NAD(+) + L-glutamate <-> H(+) + NADH(2-) + NH4(+) + 2-oxoglutarate in the intracellular. L-glutamate:NAD+ oxidoreductase (deaminating) (EC 1.4.1.2, 1.4.1.3, 1.4.1.4), encoded by PSHAa1670 or PSHAa1392 or PSHAa0956 or PSHAb0127 or PSHAb0128 or MetaCyc_GJIU_1703_MONOMER.
- CO(2) + ammonioacetaldehyde + succinate(2-) + HSO(3)(-) <-> 2-oxoglutarate + taurine + dioxygen in the intracellular. Taurine, 2-oxoglutarate:O2 oxidoreductase (sulfite-forming) (EC 1.14.11.17), encoded by PSHAa2147 or MetaCyc_GJIU_2204_MONOMER.
- H(+) + L-cysteate(1-) <-> CO(2) + taurine in the intracellular. 3-Sulfo-L-alanine carboxy-lyase (taurine-forming) (EC 4.1.1.-, 4.1.1.15, 4.1.1.29), encoded by PSHAa2293.
- H(+) + 3-sulfino-L-alanine <-> CO(2) + hypotaurine zwitterion in the intracellular. 3-Sulfino-L-alanine carboxy-lyase (EC 4.1.1.15, 4.1.1.29), encoded by PSHAa2293 or MetaCyc_GJIU_2350_MONOMER.
- taurine + (5-L-Glutamyl)-peptide <-> a peptide + 5-Glutamyl-taurine in the intracellular. (5-L-glutamyl)-peptide:taurine 5-glutamyltransferase (EC 2.3.2.2), encoded by PSHAa1566.
- acetyl phosphate(2-) + ADP <-> acetate + ATP in the intracellular. ATP:acetate phosphotransferase (EC 2.7.2.1, 2.7.2.15), encoded by MetaCyc_GJIU_1605_MONOMER.
- CoA + acetyl phosphate(2-) <-> acetyl-CoA(4-) + phosphate in the intracellular. acetyl-CoA:phosphate acetyltransferase (EC 2.3.1.8), no gene assigned.